O-Antigen nucleotide sugar biosynthesis - Yersinia pestis KIM10+ (biovar Mediaevalis)
KEGG pathway ypk00541
Organism: Yersinia pestis KIM10+ (biovar Mediaevalis) (Prokaryotes > Bacteria > Enterobacteria > Yersinia)
Derived from the reference map by orthology, which does not show that the pathway is active here.
Class: Metabolism > Glycan biosynthesis and metabolism

Und-P-alpha-L-Ara4N biosynthesis, UDP-Glc => UDP-L-Ara4FN => Und-P-alpha-L-Ara4N (module M00761, complete in this genome)
Step 1: UDP-glucose => UDP-glucuronate. UDP-glucose + H2O + 2 NAD+ <=> UDP-glucuronate + 2 NADH + 2 H+ (R00286, EC 1.1.1.22). Catalysed by UDPglucose 6-dehydrogenase: y2147.
Step 2: UDP-glucuronate => UDP-L-Ara4O. UDP-glucuronate + NAD+ <=> UDP-L-Ara4O + CO2 + NADH + H+ (R07658, EC 1.1.1.305). Catalysed by UDP-4-amino-4-deoxy-L-arabinose formyltransferase / UDP-glucuronic acid dehydrogenase (UDP-4-keto-hexauronic acid decarboxylating): y1919.
Step 3: UDP-L-Ara4O => UDP-L-Ara4N. UDP-L-Ara4O + L-Glutamate <=> UDP-L-Ara4N + 2-Oxoglutarate (R07659, EC 2.6.1.87). Catalysed by UDP-4-amino-4-deoxy-L-arabinose-oxoglutarate aminotransferase: y1917.
Step 4: UDP-L-Ara4N => UDP-L-Ara4FN. 10-Formyltetrahydrofolate + UDP-L-Ara4N <=> Tetrahydrofolate + UDP-L-Ara4FN (R07660, EC 2.1.2.13). Catalysed by UDP-4-amino-4-deoxy-L-arabinose formyltransferase / UDP-glucuronic acid dehydrogenase (UDP-4-keto-hexauronic acid decarboxylating): y1919.
Step 5: UDP-L-Ara4FN => Undecaprenyl phosphate alpha-L-Ara4FN. UDP-L-Ara4FN + di-trans,poly-cis-Undecaprenyl phosphate <=> Undecaprenyl phosphate alpha-L-Ara4FN + UDP (R07661, EC 2.4.2.53). Catalysed by undecaprenyl-phosphate 4-deoxy-4-formamido-L-arabinose transferase: y1918.
Step 6: Undecaprenyl phosphate alpha-L-Ara4FN => Undecaprenyl phosphate alpha-L-Ara4N. Undecaprenyl phosphate alpha-L-Ara4FN + H2O <=> Undecaprenyl phosphate alpha-L-Ara4N + Formate (R07662, EC 3.5.1.-). Catalysed by undecaprenyl phosphate-alpha-L-ara4FN deformylase: y1920.

ADP-LDmanHep biosynthesis, sedoheptulose-7P => ADP-LDmanHep (module M00064, complete in this genome)
Step 1: Sedoheptulose 7-phosphate <=> D-glycero-beta-D-manno-Heptose 7-phosphate (R05645, EC 5.3.1.28). Catalysed by D-sedoheptulose 7-phosphate isomerase: gmhA (y0947).
Step 2: D-glycero-beta-D-manno-Heptose 7-phosphate => D-glycero-beta-D-manno-Heptose 1,7-bisphosphate. ATP + D-glycero-beta-D-manno-Heptose 7-phosphate <=> ADP + D-glycero-beta-D-manno-Heptose 1,7-bisphosphate (R05646, EC 2.7.1.167). Catalysed by D-beta-D-heptose 7-phosphate kinase / D-beta-D-heptose 1-phosphate adenosyltransferase: y3524.
Step 3: D-glycero-beta-D-manno-Heptose 1,7-bisphosphate => D-glycero-beta-D-manno-Heptose 1-phosphate. D-glycero-beta-D-manno-Heptose 1,7-bisphosphate + H2O <=> D-glycero-beta-D-manno-Heptose 1-phosphate + Orthophosphate (R05647, EC 3.1.3.82). Catalysed by D-glycero-D-manno-heptose 1,7-bisphosphate phosphatase: y3103.
Step 4: D-glycero-beta-D-manno-Heptose 1-phosphate => ADP-D-glycero-beta-D-manno-heptose. ATP + D-glycero-beta-D-manno-Heptose 1-phosphate <=> Diphosphate + ADP-D-glycero-beta-D-manno-heptose (R05644, EC 2.7.7.70). Catalysed by D-beta-D-heptose 7-phosphate kinase / D-beta-D-heptose 1-phosphate adenosyltransferase: y3524.
Step 5: ADP-D-glycero-beta-D-manno-heptose <=> ADP-L-glycero-beta-D-manno-heptose (R05176, EC 5.1.3.20). Catalysed by ADP-L-glycero-D-manno-heptose 6-epimerase: rfaD (y0083).

CMP-KDO biosynthesis, ribulose-5P => CMP-KDO (module M00063, complete in this genome)
Step 1: D-Ribulose 5-phosphate <=> D-Arabinose 5-phosphate. D-Arabinose 5-phosphate <=> D-Ribulose 5-phosphate (R01530, EC 5.3.1.13). Catalysed by arabinose-5-phosphate isomerase: y0149.
Step 2: D-Arabinose 5-phosphate => 3-Deoxy-D-manno-octulosonate 8-phosphate. 3-Deoxy-D-manno-octulosonate 8-phosphate + Orthophosphate <=> Phosphoenolpyruvate + D-Arabinose 5-phosphate + H2O (R03254, EC 2.5.1.55). Catalysed by 2-dehydro-3-deoxyphosphooctonate aldolase (KDO 8-P synthase): kdsA (y2286).
Step 3: 3-Deoxy-D-manno-octulosonate 8-phosphate => 3-Deoxy-D-manno-octulosonate. 3-Deoxy-D-manno-octulosonate 8-phosphate + H2O <=> 3-Deoxy-D-manno-octulosonate + Orthophosphate (R03350, EC 3.1.3.45). Catalysed by 3-deoxy-D-manno-octulosonate 8-phosphate phosphatase (KDO 8-P phosphatase): y0150.
Step 4: 3-Deoxy-D-manno-octulosonate => CMP-3-deoxy-D-manno-octulosonate. CTP + 3-Deoxy-D-manno-octulosonate <=> Diphosphate + CMP-3-deoxy-D-manno-octulosonate (R03351, EC 2.7.7.38). Catalysed by 3-deoxy-manno-octulosonate cytidylyltransferase (CMP-KDO synthetase): kdsB (y2772).

dTDP-D-Fuc4NAc biosynthesis, Glc-1P => dTDP-D-Fuc4NAc (module M01025, complete in this genome)
Step 1: D-Glucose 1-phosphate => dTDP-glucose. dTTP + D-Glucose 1-phosphate <=> Diphosphate + dTDP-glucose (R02328, EC 2.7.7.24). Catalysed by glucose-1-phosphate thymidylyltransferase: rffH (y0367).
Step 2: dTDP-glucose => dTDP-4-oxo-6-deoxy-D-glucose. dTDP-glucose <=> dTDP-4-oxo-6-deoxy-D-glucose + H2O (R06513, EC 4.2.1.46). Catalysed by dTDP-glucose 4,6-dehydratase: rffG (y0366).
Step 3: dTDP-4-oxo-6-deoxy-D-glucose => dTDP-4-amino-4,6-dideoxy-D-galactose. dTDP-4-amino-4,6-dideoxy-D-galactose + 2-Oxoglutarate <=> dTDP-4-oxo-6-deoxy-D-glucose + L-Glutamate (R04438, EC 2.6.1.59). Catalysed by dTDP-4-amino-4,6-dideoxygalactose transaminase: wecE (y0369).
Step 4: dTDP-4-amino-4,6-dideoxy-D-galactose => dTDP-4-acetamido-4,6-dideoxy-alpha-D-galactose. Acetyl-CoA + dTDP-4-amino-4,6-dideoxy-D-galactose <=> CoA + dTDP-4-acetamido-4,6-dideoxy-alpha-D-galactose (R10142, EC 2.3.1.210). Catalysed by dTDP-4-amino-4,6-dideoxy-D-galactose acyltransferase: wecD (y0368).

UDP-ManNAcA biosynthesis, UDP-GlcNAc => UDP-ManNAcA (module M01014, complete in this genome)
Step 1: UDP-N-acetyl-alpha-D-glucosamine <=> UDP-N-acetyl-D-mannosamine (R00420, EC 5.1.3.14). Catalysed by UDP-N-acetylglucosamine 2-epimerase (non-hydrolysing): wecB (y0364).
Step 2: UDP-N-acetyl-D-mannosamine => UDP-N-acetyl-D-mannosaminouronate. UDP-N-acetyl-D-mannosamine + 2 NAD+ + H2O <=> UDP-N-acetyl-D-mannosaminouronate + 2 NADH + 2 H+ (R03317, EC 1.1.1.336). Catalysed by UDP-N-acetyl-D-mannosaminuronic acid dehydrogenase: wecC (y0365).

CDP-Tyv biosynthesis, Glc-1P => CDP-Par => CDP-Tyv (module M01029, partly present)
Step 1: D-Glucose 1-phosphate <=> CDP-glucose. CTP + D-Glucose 1-phosphate <=> Diphosphate + CDP-glucose (R00956, EC 2.7.7.33). Catalysed by glucose-1-phosphate cytidylyltransferase: y1068.
Step 2: CDP-glucose => CDP-4-dehydro-6-deoxy-D-glucose. CDP-glucose <=> CDP-4-dehydro-6-deoxy-D-glucose + H2O (R02426, EC 4.2.1.45). Catalysed by CDP-glucose 4,6-dehydratase: y1069.
Step 3: CDP-4-dehydro-6-deoxy-D-glucose => CDP-4-dehydro-3,6-dideoxy-D-glucose. CDP-4-dehydro-3,6-dideoxy-D-glucose + NAD+ + H2O <=> CDP-4-dehydro-6-deoxy-D-glucose + NADH + H+ (R03391, EC 1.17.1.1). Catalysed by CDP-4-dehydro-6-deoxyglucose reductase, E3: ascD (y1067); CDP-4-dehydro-6-deoxyglucose reductase, E1: y1070. Alternatively: CDP-4-dehydro-3,6-dideoxy-D-glucose + NADP+ + H2O <=> CDP-4-dehydro-6-deoxy-D-glucose + NADPH + H+ (R03392, EC 1.17.1.1). Catalysed by CDP-4-dehydro-6-deoxyglucose reductase, E3: ascD; CDP-4-dehydro-6-deoxyglucose reductase, E1: y1070.
Step 4: CDP-4-dehydro-3,6-dideoxy-D-glucose => CDP-3,6-dideoxy-D-glucose. CDP-3,6-dideoxy-D-glucose + NADP+ <=> CDP-4-dehydro-3,6-dideoxy-D-glucose + NADPH + H+ (R04265, EC 1.1.1.342). Catalysed by CDP-paratose synthetase: y1071.
Step 5: CDP-3,6-dideoxy-D-glucose <=> CDP-3,6-dideoxy-D-mannose. Reaction R04266. No gene is listed for this step.

GDP-DDmanHep biosynthesis, sedoheptulose-7P => GDP-DDmanHep (module M01028, partly present)
Step 1: Sedoheptulose 7-phosphate <=> D-glycero-alpha-D-manno-Heptose 7-phosphate (R09769, EC 5.3.1.28). Catalysed by D-sedoheptulose 7-phosphate isomerase: gmhA.
Step 2: D-glycero-alpha-D-manno-Heptose 7-phosphate => D-glycero-alpha-D-manno-Heptose 1,7-bisphosphate. Reaction R09770. No gene is listed for this step.
Step 3: D-glycero-alpha-D-manno-Heptose 1,7-bisphosphate => D-glycero-alpha-D-manno-Heptose 1-phosphate. D-glycero-alpha-D-manno-Heptose 1,7-bisphosphate + H2O <=> D-glycero-alpha-D-manno-Heptose 1-phosphate + Orthophosphate (R09771, EC 3.1.3.83). Catalysed by D-glycero-D-manno-heptose 1,7-bisphosphate phosphatase: y3103.
Step 4: D-glycero-alpha-D-manno-Heptose 1-phosphate => GDP-D-glycero-alpha-D-manno-heptose. Reaction R09772. No gene is listed for this step.

Further reactions
* N-Acetyl-D-mannosamine => N-Acetyl-D-mannosamine 6-phosphate. ATP + N-Acetyl-D-mannosamine <=> ADP + N-Acetyl-D-mannosamine 6-phosphate (R02705, EC 2.7.1.60). Catalysed by N-acylmannosamine kinase: y1461.
* GDP-4-dehydro-6-deoxy-D-mannose => GDP-L-fucose. GDP-L-fucose + NADP+ <=> GDP-4-dehydro-6-deoxy-D-mannose + NADPH + H+ (R05692, EC 1.1.1.271). Catalysed by GDP-L-fucose synthase: wcaG (y1080).
* D-Mannose 1-phosphate <=> GDP-mannose. GTP + D-Mannose 1-phosphate <=> Diphosphate + GDP-mannose (R00885, EC 2.7.7.13). Catalysed by mannose-1-phosphate guanylyltransferase: cpsB (y1081).
* N-Acetylneuraminate => N-Acetyl-D-mannosamine. N-Acetylneuraminate <=> N-Acetyl-D-mannosamine + Pyruvate (R01811, EC 4.1.3.3). Catalysed by N-acetylneuraminate lyase: y1458.
* D-Glucose 1-phosphate <=> UDP-glucose. UTP + D-Glucose 1-phosphate <=> Diphosphate + UDP-glucose (R00289, EC 2.7.7.9). Catalysed by UTP--glucose-1-phosphate uridylyltransferase: galF (y2630), galU (y2631).
* N-Acetyl-alpha-D-glucosamine 1-phosphate => UDP-N-acetyl-alpha-D-glucosamine. UTP + N-Acetyl-alpha-D-glucosamine 1-phosphate <=> Diphosphate + UDP-N-acetyl-alpha-D-glucosamine (R00416, EC 2.7.7.23). Catalysed by bifunctional UDP-N-acetylglucosamine pyrophosphorylase / glucosamine-1-phosphate N-acetyltransferase: glmU (y4133).

Modules complete in this genome
* CMP-KDO biosynthesis, ribulose-5P => CMP-KDO (M00063)
* ADP-LDmanHep biosynthesis, sedoheptulose-7P => ADP-LDmanHep (M00064)
* Und-P-alpha-L-Ara4N biosynthesis, UDP-Glc => UDP-L-Ara4FN => Und-P-alpha-L-Ara4N (M00761)
* UDP-ManNAcA biosynthesis, UDP-GlcNAc => UDP-ManNAcA (M01014)
* dTDP-D-Fuc4NAc biosynthesis, Glc-1P => dTDP-D-Fuc4NAc (M01025)
